Pantothenate and CoA biosynthesis in Brachybacterium faecium (strain ATCC 43885 / DSM 4810 / NCIB 9860)
Subsystem of Path2Models BMID000000140708, a genome-scale metabolic model of Brachybacterium faecium (strain ATCC 43885 / DSM 4810 / NCIB 9860). It holds 19 reactions and 28 genes.
The model assigns no subsystems; reactions are grouped by the KEGG pathway of their KEGG reaction, so a group may be only a fragment of its pathway. Arrows are two-way because the pipeline did not curate directions.

reaction | equation | compartment | EC | gene rule | PMID
pyruvate:pyruvate acetaldehydetransferase (decarboxylating) | H(+) + 2 pyruvate <=> CO(2) + 2-acetyllactate | intracellular | 2.2.1.6, 4.1.3.18 | Bfae_18800 or Bfae_18810 or MetaCyc_GH3P_1875_MONOMER or MetaCyc_GH3P_1876_MONOMER | -
2,3-Dihydroxy-3-methylbutanoate:NADP+ oxidoreductase (isomerizing) | H(+) + 2-acetyllactate + NADPH <=> NADP(+) + 2,3-dihydroxy-3-methylbutanoate | intracellular | 1.1.1.86 | Bfae_18790 or MetaCyc_GH3P_1874_MONOMER | -
2,3-Dihydroxy-3-methylbutanoate hydro-lyase | 2,3-dihydroxy-3-methylbutanoate <=> H2O + 3-methyl-2-oxobutanoate | intracellular | 4.2.1.9 | Bfae_11990 or Bfae_18850 or MetaCyc_GH3P_1195_MONOMER or MetaCyc_GH3P_1880_MONOMER | -
L-Valine:2-oxoglutarate aminotransferase | 3-methyl-2-oxobutanoate + L-glutamate <=> L-valine zwitterion + 2-oxoglutarate | intracellular | 2.6.1.42, 2.6.1.6 | Bfae_18760 or Bfae_07490 or MetaCyc_GH3P_1871_MONOMER | -
5,10-Methylenetetrahydrofolate:3-methyl-2-oxobutanoate hydroxymethyltransferase | (6R)-5,10-methylenetetrahydrofolate + H2O + 3-methyl-2-oxobutanoate <=> (6S)-5,6,7,8-tetrahydrofolate + 2-dehydropantoate | intracellular | 2.1.2.11 | Bfae_16600 or MetaCyc_GH3P_1655_MONOMER | -
(R)-Pantoate:NADP+ 2-oxidoreductase | H(+) + NADPH + 2-dehydropantoate <=> NADP(+) + (R)-pantoate | intracellular | 1.1.1.169 | - | -
(R)-Pantoate:beta-alanine ligase (AMP-forming) | H(+) + diphosphate(3-) + AMP + (R)-pantothenate <=> beta-alanine zwitterion + ATP + (R)-pantoate | intracellular | 6.3.2.1 | Bfae_12880 or MetaCyc_GH3P_1284_MONOMER | -
L-aspartate 1-carboxy-lyase (beta-alanine-forming) | H(+) + L-aspartate(1-) <=> CO(2) + beta-alanine zwitterion | intracellular | 4.1.1.11, 4.1.1.15 | Bfae_12570 or MetaCyc_GH3P_1253_MONOMER | -
Pantothenate amidohydrolase | H2O + (R)-pantothenate <=> beta-alanine zwitterion + (R)-pantoate | intracellular | 3.5.1.22 | Bfae_12880 | -
N-[(R)-4'-Phosphopantothenoyl]-L-cysteine carboxy-lyase | H(+) + N-[(R)-4-phosphonatopantothenoyl]-L-cysteinate <=> CO(2) + D-pantetheine 4'-phosphate | intracellular | 4.1.1.36 | Bfae_14820 or MetaCyc_GH3P_1478_MONOMER | -
ATP:pantothenate 4'-phosphotransferase | H(+) + D-pantetheine 4'-phosphate + ADP <=> pantetheine + ATP | intracellular | 2.7.1.33, 2.7.1.34 | Bfae_23200 | -
ATP:pantetheine-4'-phosphate adenylyltransferase | H(+) + ATP + D-pantetheine 4'-phosphate <=> diphosphate(3-) + 3'-dephospho-CoA(2-) | intracellular | 2.7.7.3 | Bfae_18380 or MetaCyc_GH3P_1833_MONOMER | -
ATP:dephospho-CoA 3'-phosphotransferase | H(+) + CoA + ADP <=> ATP + 3'-dephospho-CoA(2-) | intracellular | 2.7.1.24 | Bfae_15060 or MetaCyc_GH3P_1502_MONOMER | -
Dephospho-CoA nucleotidohydrolase | H2O + 3'-dephospho-CoA(2-) <=> 2 H(+) + AMP + D-pantetheine 4'-phosphate | intracellular | 3.6.1.9 | Bfae_18380 | -
(R)-4'-Phosphopantothenate:L-cysteine ligase | H(+) + diphosphate(3-) + AMP + N-[(R)-4-phosphonatopantothenoyl]-L-cysteinate <=> ATP + (R)-4'-phosphopantothenate + L-cysteine zwitterion | intracellular | 6.3.2.5 | Bfae_14820 | -
(R)-4'-Phosphopantothenate:L-cysteine ligase | (R)-4'-phosphopantothenate + L-cysteine zwitterion + CTP(3-) <=> H(+) + diphosphate(3-) + CMP + N-[(R)-4-phosphonatopantothenoyl]-L-cysteinate | intracellular | 6.3.2.5 | Bfae_14820 or MetaCyc_GH3P_1478_MONOMER | -
ATP:pantothenate 4'-phosphotransferase | H(+) + N-[(R)-4-phosphonatopantothenoyl]-L-cysteinate + ADP <=> ATP + N-[(R)-pantothenoyl]-L-cysteinate | intracellular | 2.7.1.33 | Bfae_23200 | -
ATP:pantothenate 4'-phosphotransferase | H(+) + (R)-4'-phosphopantothenate + ADP <=> ATP + (R)-pantothenate | intracellular | 2.7.1.33 | Bfae_23200 or MetaCyc_GH3P_2315_MONOMER | -
CoA:apo-[acyl-carrier-protein] pantetheinephosphotransferase | CoA + apo-[acyl-carrier protein] <=> adenosine 3',5'-bisphosphate + holo-[acyl-carrier protein] | intracellular | 2.7.8.-, 2.7.8.7 | Bfae_23180 | -

Genes: Bfae_18760, Bfae_07490, MetaCyc_GH3P_1871_MONOMER, Bfae_11990, Bfae_18850, MetaCyc_GH3P_1195_MONOMER, MetaCyc_GH3P_1880_MONOMER, Bfae_18800, Bfae_18810, MetaCyc_GH3P_1875_MONOMER, MetaCyc_GH3P_1876_MONOMER, Bfae_12880, MetaCyc_GH3P_1284_MONOMER, Bfae_12570, MetaCyc_GH3P_1253_MONOMER, Bfae_15060, MetaCyc_GH3P_1502_MONOMER, Bfae_23180, Bfae_23200, Bfae_14820, MetaCyc_GH3P_1478_MONOMER, MetaCyc_GH3P_2315_MONOMER, Bfae_16600, MetaCyc_GH3P_1655_MONOMER, Bfae_18790, MetaCyc_GH3P_1874_MONOMER, Bfae_18380, MetaCyc_GH3P_1833_MONOMER